A KEGG organism pathway
Organism: Bifidobacterium breve JCM 7019 (Prokaryotes > Bacteria > Actinomycetota > Bifidobacterium)
The steps and any description are KEGG's general ones. This genome's genes are matched to them by orthology.

Reactions:
  L-Glutamate <=> Ammonia + 2-Oxoglutarate. L-Glutamate + NADP+ + H2O <=> 2-Oxoglutarate + Ammonia + NADPH + H+ (R00248, EC 1.4.1.13, 1.4.1.4). Catalysed by glutamate dehydrogenase (NADP+): B7019_0012; glutamate synthase (NADPH) large chain: B7019_1018; glutamate synthase (NADPH) small chain: B7019_1019.
  L-Glutamine + 2-Oxoglutarate => L-Glutamate. 2 L-Glutamate + NADP+ <=> L-Glutamine + 2-Oxoglutarate + NADPH + H+ (R00114, EC 1.4.1.13). Catalysed by glutamate synthase (NADPH) large chain: B7019_1018; glutamate synthase (NADPH) small chain: B7019_1019.
  L-Glutamate => L-Glutamine. ATP + L-Glutamate + Ammonia <=> ADP + Orthophosphate + L-Glutamine (R00253, EC 6.3.1.2). Catalysed by glutamine synthetase: B7019_0643, B7019_1460.
  L-Glutamine => Ammonia + L-Glutamate. L-Glutamine + H2O <=> L-Glutamate + Ammonia (R00256, EC 6.3.5.5). Catalysed by carbamoyl-phosphate synthase large subunit: B7019_0605; carbamoyl-phosphate synthase small subunit: B7019_0604.
  L-Glutamine => Carbamoyl phosphate. 2 ATP + L-Glutamine + HCO3- + H2O <=> 2 ADP + Orthophosphate + L-Glutamate + Carbamoyl phosphate (R00575, EC 6.3.5.5). Catalysed by carbamoyl-phosphate synthase large subunit: B7019_0605; carbamoyl-phosphate synthase small subunit: B7019_0604.
  L-Glutamine => D-Glucosamine 6-phosphate. L-Glutamine + D-Fructose 6-phosphate <=> L-Glutamate + D-Glucosamine 6-phosphate (R00768, EC 2.6.1.16). Catalysed by glutamine---fructose-6-phosphate transaminase (isomerizing): B7019_0484.
  L-Glutamine => 5-Phosphoribosylamine. 5-Phosphoribosylamine + Diphosphate + L-Glutamate <=> L-Glutamine + 5-Phospho-alpha-D-ribose 1-diphosphate + H2O (R01072, EC 2.4.2.14). Catalysed by amidophosphoribosyltransferase: B7019_0537.
  L-Alanine <=> Pyruvate. L-Alanine + 2-Oxoglutarate <=> Pyruvate + L-Glutamate (R00258, EC 2.6.1.2). Catalysed by alanine-synthesizing transaminase: B7019_1074.
  L-Aspartate <=> Oxaloacetate. L-Aspartate + 2-Oxoglutarate <=> Oxaloacetate + L-Glutamate (R00355, EC 2.6.1.1). Catalysed by aspartate aminotransferase: B7019_1897; aspartate aminotransferase: B7019_1063.
  L-Aspartate => Oxaloacetate. L-Aspartate + H2O + Oxygen <=> Oxaloacetate + Ammonia + Hydrogen peroxide (R00357, EC 1.4.3.16). Catalysed by L-aspartate oxidase: B7019_1402.
  L-Aspartate => Fumarate. L-Aspartate <=> Fumarate + Ammonia (R00490, EC 4.3.1.1). Catalysed by aspartate ammonia-lyase: B7019_0315.
  L-Aspartate => N6-(1,2-Dicarboxyethyl)-AMP. GTP + IMP + L-Aspartate <=> GDP + Orthophosphate + N6-(1,2-Dicarboxyethyl)-AMP (R01135, EC 6.3.4.4). Catalysed by adenylosuccinate synthase: B7019_0092.
  N6-(1,2-Dicarboxyethyl)-AMP => Fumarate. N6-(1,2-Dicarboxyethyl)-AMP <=> Fumarate + AMP (R01083, EC 4.3.2.2). Catalysed by adenylosuccinate lyase: B7019_1565.
  L-Aspartate => N-Carbamoyl-L-aspartate. Carbamoyl phosphate + L-Aspartate <=> Orthophosphate + N-Carbamoyl-L-aspartate (R01397, EC 2.1.3.2). Catalysed by aspartate carbamoyltransferase catalytic subunit: B7019_1047; aspartate carbamoyltransferase regulatory subunit: B7019_1048.
  L-Aspartate => N-(L-Arginino)succinate. ATP + L-Citrulline + L-Aspartate <=> AMP + Diphosphate + N-(L-Arginino)succinate (R01954, EC 6.3.4.5). Catalysed by argininosuccinate synthase: B7019_0661.
  N-(L-Arginino)succinate => Fumarate. N-(L-Arginino)succinate <=> Fumarate + L-Arginine (R01086, EC 4.3.2.1). Catalysed by argininosuccinate lyase: B7019_0662.

Name of this pathway: Alanine, aspartate and glutamate metabolism - Bifidobacterium breve JCM 7019
KEGG pathway bbrc00250
Class: Metabolism > Amino acid metabolism
